One subsystem of Path2Models BMID000000141666, a genome-scale metabolic model of Acetobacter pasteurianus IFO 3283-01-42C: 16 reactions and 20 genes.
The model assigns no subsystems; reactions are grouped by the KEGG pathway of their KEGG reaction, so a group may be only a fragment of its pathway. Arrows are two-way because the pipeline did not curate directions.

- H(+) + pyruvate + D-glyceraldehyde 3-phosphate <=> CO(2) + 1-deoxy-D-xylulose 5-phosphate(2-) in the intracellular. 1-Deoxy-D-xylulose-5-phosphate pyruvate-lyase (carboxylating) (EC 2.2.1.7), encoded by APA42C_03970 or APA42C_14940 or MetaCyc_GI0T_397_MONOMER or MetaCyc_GI0T_1496_MONOMER.
- H(+) + NADPH + 1-deoxy-D-xylulose 5-phosphate(2-) <=> 2-C-methyl-D-erythritol 4-phosphate(2-) + NADP(+) in the intracellular. 1-Deoxy-D-xylulose-5-phosphate isomeroreductase (EC 1.1.1.267), encoded by APA42C_06540 or MetaCyc_GI0T_654_MONOMER.
- H(+) + diphosphate(3-) + 4-CDP-2-C-methyl-D-erythritol(2-) <=> H(+) + 2-C-methyl-D-erythritol 4-phosphate(2-) + CTP(3-) in the intracellular. CTP: 2-C-Methyl-D-erythritol 4-phosphate cytidylyltransferase (EC 2.7.7.60), encoded by APA42C_17540 or MetaCyc_GI0T_1756_MONOMER.
- Dimethylallyl diphosphate + H2O + NADP(+) <=> H(+) + NADPH + 1-hydroxy-2-methyl-2-(E)-butenyl 4-diphosphate in the intracellular. dimethyallyl diphosphate:NADP+ oxidoreductase (EC 1.17.1.2), encoded by APA42C_19770 or MetaCyc_GI0T_1979_MONOMER.
- H(+) + 2-C-methyl-D-erythritol 2,4-cyclic diphosphate(2-) + 2 reduced ferredoxin <=> 2 oxidized ferredoxin + H2O + 1-hydroxy-2-methyl-2-(E)-butenyl 4-diphosphate in the intracellular. (E)-4-hydroxy-3-methylbut-2-en-1-yl-diphosphate:oxidized ferredoxin oxidoreductase (hydrating) (EC 1.17.7.1), encoded by APA42C_11300 or MetaCyc_GI0T_1132_MONOMER.
- Dimethylallyl diphosphate + H2O + NAD(+) <=> H(+) + NADH(2-) + 1-hydroxy-2-methyl-2-(E)-butenyl 4-diphosphate in the intracellular. R08210 (EC 1.17.1.2), encoded by APA42C_19770.
- H2O + NADP(+) + Isopentenyl diphosphate <=> H(+) + NADPH + 1-hydroxy-2-methyl-2-(E)-butenyl 4-diphosphate in the intracellular. isopentenyl-diphosphate:NAD(P)+ oxidoreductase (EC 1.17.1.2), encoded by APA42C_19770 or MetaCyc_GI0T_1979_MONOMER.
- H2O + NAD(+) + Isopentenyl diphosphate <=> H(+) + NADH(2-) + 1-hydroxy-2-methyl-2-(E)-butenyl 4-diphosphate in the intracellular. isopentenyl-diphosphate:NAD+ oxidoreductase (EC 1.17.1.2), encoded by APA42C_19770.
- H(+) + 4-CDP-2-C-methyl-D-erythritol 2-phosphate + ADP <=> 4-CDP-2-C-methyl-D-erythritol(2-) + ATP in the intracellular. ATP:4-(Cytidine 5'-diphospho)-2-C-methyl-D-erythritol 2-phosphotransferase (EC 2.7.1.148), encoded by APA42C_04030 or MetaCyc_GI0T_403_MONOMER.
- 4-CDP-2-C-methyl-D-erythritol 2-phosphate <=> 2-C-methyl-D-erythritol 2,4-cyclic diphosphate(2-) + CMP in the intracellular. 2-Phospho-4-(cytidine 5'-diphospho)-2-C-methyl-D-erythritol CMP-lyase (cyclizing) (EC 4.6.1.12), encoded by APA42C_17540 or MetaCyc_GI0T_1756_MONOMER.
- Dimethylallyl diphosphate <=> Isopentenyl diphosphate in the intracellular. Isopentenyl-diphosphate delta3-delta2-isomerase (EC 5.3.3.2), no gene assigned.
- Dimethylallyl diphosphate + Isopentenyl diphosphate <=> Geranyl diphosphate + diphosphate(3-) in the intracellular. GPPSYN-RXN (EC 2.5.1.1, 2.5.1.10, 2.5.1.29), encoded by APA42C_14930.
- Geranyl diphosphate + Isopentenyl diphosphate <=> diphosphate(3-) + Farnesyl diphosphate in the intracellular. Geranyl-diphosphate:isopentenyl-diphosphate geranyltrans-transferase (EC 2.5.1.1, 2.5.1.10, 2.5.1.29), encoded by APA42C_14930.
- Farnesyl diphosphate + 8 Isopentenyl diphosphate <=> 8 diphosphate(3-) + Undecaprenyl diphosphate in the intracellular. (2E,6E)-farnesyl-diphosphate:isopentenyl-diphosphate cistransferase (adding 8 isopentenyl units) (EC 2.5.1.31), encoded by APA42C_06520 or MetaCyc_GI0T_652_MONOMER.
- Farnesyl diphosphate + 5 Isopentenyl diphosphate <=> 5 diphosphate(3-) + all-trans-Octaprenyl diphosphate in the intracellular. (2E,6E)-farnesyl-diphosphate:isopentenyl-diphosphate farnesyltranstransferase (adding 5 isopentenyl units) (EC 2.5.1.90), encoded by APA42C_10630.
- Farnesyl diphosphate + Isopentenyl diphosphate <=> diphosphate(3-) + Geranylgeranyl diphosphate in the intracellular. trans,trans-Farnesyl-diphosphate:isopentenyl-diphosphate farnesyltranstransferase (EC 2.5.1.29), encoded by MetaCyc_GI0T_1065_MONOMER or MetaCyc_GI0T_1495_MONOMER.

Genes: APA42C_03970, APA42C_14940, MetaCyc_GI0T_397_MONOMER, MetaCyc_GI0T_1496_MONOMER, APA42C_06540, MetaCyc_GI0T_654_MONOMER, APA42C_17540, MetaCyc_GI0T_1756_MONOMER, APA42C_04030, MetaCyc_GI0T_403_MONOMER, APA42C_11300, MetaCyc_GI0T_1132_MONOMER, APA42C_19770, MetaCyc_GI0T_1979_MONOMER, APA42C_14930, APA42C_06520, MetaCyc_GI0T_652_MONOMER, APA42C_10630, MetaCyc_GI0T_1065_MONOMER, MetaCyc_GI0T_1495_MONOMER

Subsystem: Terpenoid backbone biosynthesis